Vitamin B12 metabolism in Bacillus atrophaeus ATCC 9372 1
Subsystem of AGORA2 Bacillus atrophaeus ATCC 9372 1, a genome-scale metabolic model of Bacillus atrophaeus ATCC 9372 1, version 2.01. It holds 13 reactions and 11 genes.

1. adenosylcobinamide amidohydrolase, EC 3.5.1.90
   adenosyl-cobyric acid + 1-Aminopropan-2-ol ⇌ Adenosyl cobinamide + H2O  (cytosol)
   Genes: BATRMS_RS10300
   MetaNetX MNXR81558

2. Adenosyl cobinamide kinase, EC 2.7.1.156
   Adenosyl cobinamide + ATP → Adenosyl cobinamide phosphate + ADP + H+  (cytosol)
   Genes: WP_013390617.1 or BATRMS_RS04985
   MetaNetX MNXR81559

3. Adenosyl cobinamide phosphate guanyltransferase, EC 2.7.1.156
   Adenosyl cobinamide phosphate + GTP + H+ → Adenosine-GDP-cobinamide + Diphosphate  (cytosol)
   MetaNetX MNXR356

4. Adenosylcobalamin 5-phosphate synthase, EC 3.1.3.73
   Adenosine-GDP-cobinamide + N1-(alpha-D-ribosyl)-5,6-dimethylbenzimidazole → Adenosylcobalamin + GMP + H+  (cytosol)
   MetaNetX MNXR81563

5. Adenosyl cobinamide kinase (GTP), EC 2.7.1.156
   Adenosyl cobinamide + GTP → Adenosyl cobinamide phosphate + GDP + H+  (cytosol)
   Genes: WP_013390617.1 or BATRMS_RS04985
   MetaNetX MNXR85460

6. Cobinamide adenyltransferase, EC 2.5.1.17
   ATP + Cobinamide + H+ ⇌ Adenosyl cobinamide + triphosphate(5-)  (cytosol)
   MetaNetX MNXR81868

7. Oxygen Independent coproporphyrinogen-III oxidase, EC 1.3.99.22
   2 S-Adenosyl-L-methionine + Coproporphyrinogen III → 2 CO2 + 2 5-Deoxyadenosine + 2 L-methionine + Protoporphyrinogen IX  (cytosol)
   Genes: BATRMS_RS08935
   MetaNetX MNXR1273

8. cob(I)yrinic acid a,c-diamide adenosyltransferase, EC 2.5.1.17
   ATP + Cob(I)yrinate a,c diamide + H+ → Adenosyl cobyrinate diamide + triphosphate(5-)  (cytosol)
   Genes: 903520.3.2193_31.peg
   MetaNetX MNXR82082

9. alpha-ribazole 5-phosphate phosphatase, EC 3.1.3.-
   N1-(5-Phospho-alpha-D-ribosyl)-5,6-dimethylbenzimidazole + H2O → phosphate + N1-(alpha-D-ribosyl)-5,6-dimethylbenzimidazole  (cytosol)
   MetaNetX MNXR4671

10. S adenosyl L methionine uroporphyrinogen III C methyltransferase
   S-Adenosyl-L-methionine + Uroporphyrinogen III ⇌ S-Adenosyl-L-homocysteine + H+ + Precorrin 1  (cytosol)
   Genes: BATRMS_RS12835 or BATRMS_RS06030
   MetaNetX MNXR5475

11. S adenosyl L methionine precorrin 1 C methyltransferase
   S-Adenosyl-L-methionine + Precorrin 1 ⇌ S-Adenosyl-L-homocysteine + dihydrosirohydrochlorin  (cytosol)
   Genes: BATRMS_RS12835 or BATRMS_RS06030
   MetaNetX MNXR6043

12. sirohydrochlorin dehydrogenase (NAD), EC 1.3.1.76, 2.1.1.107
   dihydrosirohydrochlorin + NAD+ → H+ + NADH + sirohydrochlorin  (cytosol)
   Genes: 903520.3.1265_1.peg or 903520.3.1267_2.peg or 903520.3.2739_2.peg
   MetaNetX MNXR69898

13. sirohydrochlorin ferrochelatase, EC 2.1.1.107, 1.3.1.76, 4.99.1.4
   Fe2+ + sirohydrochlorin → 3 H+ + Siroheme  (cytosol)
   Genes: WP_003329007.1
   MetaNetX MNXR69900

Genes: BATRMS_RS10300, WP_013390617.1, BATRMS_RS04985, BATRMS_RS08935, 903520.3.2193_31.peg, BATRMS_RS12835, BATRMS_RS06030, 903520.3.1265_1.peg, 903520.3.1267_2.peg, 903520.3.2739_2.peg, WP_003329007.1